# Biosynthesis of cofactors - Corynebacterium durum
KEGG pathway cdur01240
Organism: Corynebacterium durum (Prokaryotes > Bacteria > Actinomycetota > Corynebacterium)
The steps and any description are KEGG's general ones. This genome's genes are matched to them by orthology.
Class: Pathway map

Cobalamin biosynthesis, cobyrinate a,c-diamide => cobalamin (module M00122, complete in this genome)
1. Cob(II)yrinate a,c diamide => Adenosyl cobyrinate a,c diamide. 2 ATP + 2 Cob(II)yrinate a,c diamide + [Reduced NADPH---hemoprotein reductase] <=> 2 Triphosphate + 2 Adenosyl cobyrinate a,c diamide + [Oxidized NADPH---hemoprotein reductase] (R12184, EC 2.5.1.17). Catalysed by cob(I)alamin adenosyltransferase: CDUR_11090; cob(I)alamin adenosyltransferase: cobO (CDUR_08120).
2. Adenosyl cobyrinate a,c diamide => Adenosyl cobyrinate hexaamide. Adenosyl cobyrinate a,c diamide + 4 L-Glutamine + 4 ATP + 4 H2O <=> Adenosyl cobyrinate hexaamide + 4 L-Glutamate + 4 Orthophosphate + 4 ADP (R05225, EC 6.3.5.10). Catalysed by adenosylcobyric acid synthase: cobQ (CDUR_08170).
3. Adenosyl cobyrinate hexaamide => Adenosyl cobinamide. ATP + Adenosyl cobyrinate hexaamide + (R)-1-Aminopropan-2-ol <=> ADP + Orthophosphate + Adenosyl cobinamide (R07302, EC 6.3.1.10). Catalysed by adenosylcobinamide-phosphate synthase: CDUR_09555.
4. Adenosyl cobinamide => Adenosyl cobinamide phosphate. Adenosyl cobinamide + ATP <=> Adenosyl cobinamide phosphate + ADP (R05221, EC 2.7.1.156). Catalysed by adenosylcobinamide kinase / adenosylcobinamide-phosphate guanylyltransferase: cobU (CDUR_09250). Alternatively: Adenosyl cobinamide + GTP <=> Adenosyl cobinamide phosphate + GDP (R06558, EC 2.7.1.156). Catalysed by adenosylcobinamide kinase / adenosylcobinamide-phosphate guanylyltransferase: cobU.
  Alternative to steps 3-4: Adenosyl cobyrinate hexaamide => Adenosyl cobinamide phosphate. Adenosyl cobyrinate hexaamide + D-1-Aminopropan-2-ol O-phosphate + ATP <=> Adenosyl cobinamide phosphate + ADP + Orthophosphate (R06529, EC 6.3.1.10). Catalysed by adenosylcobinamide-phosphate synthase: CDUR_09555.
5. Adenosyl cobinamide phosphate => Adenosine-GDP-cobinamide. Adenosyl cobinamide phosphate + GTP <=> Adenosine-GDP-cobinamide + Diphosphate (R05222, EC 2.7.7.62). Catalysed by adenosylcobinamide kinase / adenosylcobinamide-phosphate guanylyltransferase: cobU.
6. New starting compound: Dimethylbenzimidazole => N1-(5-Phospho-alpha-D-ribosyl)-5,6-dimethylbenzimidazole. Nicotinate D-ribonucleotide + Dimethylbenzimidazole <=> Nicotinate + N1-(5-Phospho-alpha-D-ribosyl)-5,6-dimethylbenzimidazole + H+ (R04148, EC 2.4.2.21). Catalysed by nicotinate-nucleotide--dimethylbenzimidazole phosphoribosyltransferase: cobT (CDUR_09255).
7. N1-(5-Phospho-alpha-D-ribosyl)-5,6-dimethylbenzimidazole => alpha-Ribazole. N1-(5-Phospho-alpha-D-ribosyl)-5,6-dimethylbenzimidazole + H2O <=> alpha-Ribazole + Orthophosphate (R04594, EC 3.1.3.73). Catalysed by ribonuclease H / adenosylcobalamin/alpha-ribazole phosphatase: pspA (CDUR_09515).
8. Adenosine-GDP-cobinamide + alpha-Ribazole => Cobamide coenzyme. Cobamide coenzyme + GMP <=> Adenosine-GDP-cobinamide + alpha-Ribazole (R05223, EC 2.7.8.26). Catalysed by adenosylcobinamide-GDP ribazoletransferase: cobS (CDUR_09260).

Heme biosynthesis, bacteria, glutamyl-tRNA => coproporphyrin III => heme (module M00926, complete in this genome)
1. L-Glutamyl-tRNA(Glu) => (S)-4-Amino-5-oxopentanoate. L-Glutamyl-tRNA(Glu) + NADPH + H+ <=> (S)-4-Amino-5-oxopentanoate + tRNA(Glu) + NADP+ (R04109, EC 1.2.1.70). Catalysed by glutamyl-tRNA reductase: hemA (CDUR_01635).
2. (S)-4-Amino-5-oxopentanoate => 5-Aminolevulinate. 5-Aminolevulinate <=> (S)-4-Amino-5-oxopentanoate (R02272, EC 5.4.3.8). Catalysed by glutamate-1-semialdehyde 2,1-aminomutase: hemL2 (CDUR_01685).
3. 5-Aminolevulinate => Porphobilinogen. 2 5-Aminolevulinate <=> Porphobilinogen + 2 H2O (R00036, EC 4.2.1.24). Catalysed by porphobilinogen synthase: hemB (CDUR_01655).
4. Porphobilinogen => Hydroxymethylbilane. 4 Porphobilinogen + H2O <=> Hydroxymethylbilane + 4 Ammonia (R00084, EC 2.5.1.61). Catalysed by hydroxymethylbilane synthase: hemC (CDUR_01640).
5. Hydroxymethylbilane => Uroporphyrinogen III. Hydroxymethylbilane <=> Uroporphyrinogen III + H2O (R03165, EC 4.2.1.75). Catalysed by uroporphyrinogen III methyltransferase / synthase: cysG (CDUR_01650).
6. Uroporphyrinogen III => Coproporphyrinogen III. Uroporphyrinogen III <=> Coproporphyrinogen III + 4 CO2 (R03197, EC 4.1.1.37). Catalysed by uroporphyrinogen decarboxylase: hemE (CDUR_01675).
7. Coproporphyrinogen III => Coproporphyrin III. Coproporphyrinogen III + 3 Oxygen <=> Coproporphyrin III + 3 Hydrogen peroxide (R04178, EC 1.3.3.15). Catalysed by protoporphyrinogen/coproporphyrinogen III oxidase: hemY (CDUR_01680).
8. Coproporphyrin III => Fe-coproporphyrin III. Fe-coproporphyrin III + 2 H+ <=> Coproporphyrin III + Fe2+ (R11329, EC 4.99.1.9). Catalysed by protoporphyrin/coproporphyrin ferrochelatase: hemH (CDUR_06485).
9. Fe-coproporphyrin III => Heme. Fe-coproporphyrin III + 2 Hydrogen peroxide <=> Heme + 2 CO2 + 4 H2O (R11522, EC 1.3.98.5). Catalysed by hydrogen peroxide-dependent heme synthase: CDUR_07475.

Coenzyme A biosynthesis, pantothenate => CoA (module M00120, complete in this genome)
1. Pantothenate => D-4'-Phosphopantothenate. ATP + Pantothenate <=> ADP + D-4'-Phosphopantothenate (R03018, EC 2.7.1.33). Catalysed by type I pantothenate kinase: coaA (CDUR_04465).
2. D-4'-Phosphopantothenate => (R)-4'-Phosphopantothenoyl-L-cysteine. CTP + D-4'-Phosphopantothenate + L-Cysteine <=> CMP + Diphosphate + (R)-4'-Phosphopantothenoyl-L-cysteine (R04231, EC 6.3.2.5). Catalysed by phosphopantothenoylcysteine decarboxylase / phosphopantothenate---cysteine ligase: coaBC (CDUR_07110).
3. (R)-4'-Phosphopantothenoyl-L-cysteine => Pantetheine 4'-phosphate. (R)-4'-Phosphopantothenoyl-L-cysteine <=> Pantetheine 4'-phosphate + CO2 (R03269, EC 4.1.1.36). Catalysed by phosphopantothenoylcysteine decarboxylase / phosphopantothenate---cysteine ligase: coaBC.
4. Pantetheine 4'-phosphate => Dephospho-CoA. ATP + Pantetheine 4'-phosphate <=> Diphosphate + Dephospho-CoA (R03035, EC 2.7.7.3). Catalysed by pantetheine-phosphate adenylyltransferase: coaD (CDUR_05870).
5. Dephospho-CoA => CoA. ATP + Dephospho-CoA <=> ADP + CoA (R00130, EC 2.7.1.24). Catalysed by dephospho-CoA kinase: coaE (CDUR_05940).

Adenine ribonucleotide biosynthesis, IMP => ADP,ATP (module M00049, complete in this genome)
1. IMP => N6-(1,2-Dicarboxyethyl)-AMP. GTP + IMP + L-Aspartate <=> GDP + Orthophosphate + N6-(1,2-Dicarboxyethyl)-AMP (R01135, EC 6.3.4.4). Catalysed by adenylosuccinate synthase: purA (CDUR_12105).
2. N6-(1,2-Dicarboxyethyl)-AMP => AMP. N6-(1,2-Dicarboxyethyl)-AMP <=> Fumarate + AMP (R01083, EC 4.3.2.2). Catalysed by adenylosuccinate lyase: purB (CDUR_11615).
3. AMP => ADP. ATP + AMP <=> 2 ADP (R00127, EC 2.7.4.3). Catalysed by adenylate kinase: adk (CDUR_02255).
4. ADP => ATP. ATP + NDP <=> ADP + Nucleoside triphosphate (R00331, EC 2.7.4.6). Catalysed by nucleoside-diphosphate kinase: ndk (CDUR_10280).

Lipoic acid biosynthesis, plants and bacteria, octanoyl-ACP => dihydrolipoyl-E2/H (module M00881, complete in this genome)
1. Octanoyl-[acp] => [Lipoyl-carrier protein E2]-N6-octanoyl-L-lysine. Octanoyl-[acp] + Lipoyl-carrier protein E2 <=> [Lipoyl-carrier protein E2]-N6-octanoyl-L-lysine + Acyl-carrier protein (R12427, EC 2.3.1.181). Catalysed by lipoyl(octanoyl) transferase: lipB (CDUR_09295).
2. [Lipoyl-carrier protein E2]-N6-octanoyl-L-lysine => Enzyme N6-(dihydrolipoyl)lysine. [Lipoyl-carrier protein E2]-N6-octanoyl-L-lysine + [Fe-S] cluster scaffold protein carrying a [4Fe-4S]2+ cluster + 2 S-Adenosyl-L-methionine + 2 Reduced [2Fe-2S] ferredoxin + 8 H+ <=> Enzyme N6-(dihydrolipoyl)lysine + [Fe-S] cluster scaffold protein + 2 Hydrogen sulfide + 4 Fe2+ + 2 L-Methionine + 2 5'-Deoxyadenosine + 2 Oxidized [2Fe-2S] ferredoxin (R12423, EC 2.8.1.8). Catalysed by lipoyl synthase: lipA (CDUR_09320).
3. From the substrate of step 1: Octanoyl-[acp] => [Glycine cleavage system H]-N6-octanoyl-L-lysine. Octanoyl-[acp] + Glycine cleavage system H <=> [Glycine cleavage system H]-N6-octanoyl-L-lysine + Acyl-carrier protein (R12428, EC 2.3.1.181). Catalysed by lipoyl(octanoyl) transferase: lipB.
4. [Glycine cleavage system H]-N6-octanoyl-L-lysine => Dihydrolipoylprotein. [Glycine cleavage system H]-N6-octanoyl-L-lysine + [Fe-S] cluster scaffold protein carrying a [4Fe-4S]2+ cluster + 2 S-Adenosyl-L-methionine + 2 Reduced [2Fe-2S] ferredoxin + 8 H+ <=> Dihydrolipoylprotein + [Fe-S] cluster scaffold protein + 2 Hydrogen sulfide + 4 Fe2+ + 2 L-Methionine + 2 5'-Deoxyadenosine + 2 Oxidized [2Fe-2S] ferredoxin (R12424, EC 2.8.1.8). Catalysed by lipoyl synthase: lipA.

Cobalamin biosynthesis, aerobic, uroporphyrinogen III => precorrin 2 => cobyrinate a,c-diamide (module M00925, partly present)
1. Uroporphyrinogen III => Precorrin 2. 2 S-Adenosyl-L-methionine + Uroporphyrinogen III <=> 2 S-Adenosyl-L-homocysteine + Precorrin 2 (R03194, EC 2.1.1.107). Catalysed by uroporphyrin-III C-methyltransferase: sumT (CDUR_08100); uroporphyrinogen III methyltransferase / synthase: cysG.
2. Precorrin 2 => Precorrin 3A. S-Adenosyl-L-methionine + Precorrin 2 <=> S-Adenosyl-L-homocysteine + Precorrin 3A + H+ (R03948, EC 2.1.1.130). Catalysed by precorrin-2 C20-methyltransferase / precorrin-3B C17-methyltransferase: cobI (CDUR_06760).
3. Precorrin 3A => Precorrin 3B. Precorrin 3A + Oxygen + NADH + H+ <=> Precorrin 3B + NAD+ + H2O (R05217, EC 1.14.13.83). Catalysed by precorrin-3B synthase: sir1 (CDUR_06750).
4. Precorrin 3B => Precorrin 4. S-Adenosyl-L-methionine + Precorrin 3B <=> S-Adenosyl-L-homocysteine + Precorrin 4 (R05180, EC 2.1.1.131). Catalysed by precorrin-2 C20-methyltransferase / precorrin-3B C17-methyltransferase: cobI.
5. Precorrin 4 => Precorrin 5. S-Adenosyl-L-methionine + Precorrin 4 <=> S-Adenosyl-L-homocysteine + Precorrin 5 (R05181, EC 2.1.1.133). Catalysed by precorrin-4/cobalt-precorrin-4 C11-methyltransferase: cobM (CDUR_06775).
6. Precorrin 5 => Precorrin 6X. Precorrin 6X + Acetate + S-Adenosyl-L-homocysteine <=> Precorrin 5 + S-Adenosyl-L-methionine + H2O (R05219, EC 2.1.1.152). Catalysed by precorrin-6A synthase: CDUR_03825.
7. Precorrin 6X => Precorrin 6Y. Precorrin 6Y + NADP+ <=> Precorrin 6X + NADPH + H+ (R05150, EC 1.3.1.54). Catalysed by precorrin-6A/cobalt-precorrin-6A reductase: cobK (CDUR_06770).
8. Precorrin 6Y => Precorrin 8X. 2 S-Adenosyl-L-methionine + Precorrin 6Y <=> 2 S-Adenosyl-L-homocysteine + Precorrin 8X + CO2 (R05149, EC 2.1.1.132). Catalysed by precorrin-6B C5,15-methyltransferase / cobalt-precorrin-6B C5,C15-methyltransferase: cobL (CDUR_06780).
9. Precorrin 8X <=> Hydrogenobyrinate (R05177, EC 5.4.99.61). Catalysed by precorrin-8X/cobalt-precorrin-8 methylmutase: cobH (CDUR_06755).
10. Hydrogenobyrinate => Hydrogenobyrinate a,c diamide. Hydrogenobyrinate + 2 L-Glutamine + 2 ATP + 2 H2O <=> Hydrogenobyrinate a,c diamide + 2 Orthophosphate + 2 L-Glutamate + 2 ADP (R05224, EC 6.3.5.9). Catalysed by cobyrinic acid a,c-diamide synthase: cobB1 (CDUR_08115).
11. Hydrogenobyrinate a,c diamide => Cob(II)yrinate a,c diamide. Hydrogenobyrinate a,c diamide + Cobalt ion + ATP + H2O <=> Cob(II)yrinate a,c diamide + Orthophosphate + ADP + H+ (R05227, EC 6.6.1.2). Catalysed by cobaltochelatase CobN: cobN (CDUR_06745).

Heme biosynthesis, plants and bacteria, glutamate => heme (module M00121, partly present)
1. L-Glutamate => L-Glutamyl-tRNA(Glu). tRNA(Glu) + L-Glutamate + ATP <=> L-Glutamyl-tRNA(Glu) + Diphosphate + AMP (R05578, EC 6.1.1.17). Catalysed by glutamyl-tRNA synthetase: gluQ (CDUR_00755), gltX (CDUR_05615).
2. L-Glutamyl-tRNA(Glu) => (S)-4-Amino-5-oxopentanoate. Reaction R04109 (hemA), as in step 1 of module M00926.
3. (S)-4-Amino-5-oxopentanoate => 5-Aminolevulinate. Reaction R02272 (hemL2), as in step 2 of module M00926.
4. 5-Aminolevulinate => Porphobilinogen. Reaction R00036 (hemB), as in step 3 of module M00926.
5. Porphobilinogen => Hydroxymethylbilane. Reaction R00084 (hemC), as in step 4 of module M00926.
6. Hydroxymethylbilane => Uroporphyrinogen III. Reaction R03165 (cysG), as in step 5 of module M00926.
7. Uroporphyrinogen III => Coproporphyrinogen III. Reaction R03197 (hemE), as in step 6 of module M00926.
8. Coproporphyrinogen III => Protoporphyrinogen IX. Reaction R03220 or R06895. No gene is listed for this step.
9. Protoporphyrinogen IX => Protoporphyrin. Protoporphyrinogen IX + 3 Oxygen <=> Protoporphyrin + 3 Hydrogen peroxide (R03222, EC 1.3.3.4). Catalysed by protoporphyrinogen/coproporphyrinogen III oxidase: hemY.
10. Protoporphyrin => Heme. Protoporphyrin + Fe2+ <=> Heme + 2 H+ (R00310, EC 4.98.1.1). Catalysed by protoporphyrin/coproporphyrin ferrochelatase: hemH.

Riboflavin biosynthesis, plants and bacteria, GTP => riboflavin/FMN/FAD (module M00125, partly present)
1. GTP => 2,5-Diamino-6-(5-phospho-D-ribosylamino)pyrimidin-4(3H)-one. GTP + 4 H2O <=> Formate + 2,5-Diamino-6-(5-phospho-D-ribosylamino)pyrimidin-4(3H)-one + 2 Orthophosphate (R00425, EC 3.5.4.25). Catalysed by 3,4-dihydroxy 2-butanone 4-phosphate synthase / GTP cyclohydrolase II: ribBA (CDUR_06275).
2. 2,5-Diamino-6-(5-phospho-D-ribosylamino)pyrimidin-4(3H)-one => 5-Amino-6-(5'-phosphoribosylamino)uracil. 2,5-Diamino-6-(5-phospho-D-ribosylamino)pyrimidin-4(3H)-one + H2O <=> 5-Amino-6-(5'-phosphoribosylamino)uracil + Ammonia (R03459, EC 3.5.4.26). Catalysed by diaminohydroxyphosphoribosylaminopyrimidine deaminase / 5-amino-6-(5-phosphoribosylamino)uracil reductase: ribD (CDUR_06265).
3. 5-Amino-6-(5'-phosphoribosylamino)uracil => 5-Amino-6-(5'-phospho-D-ribitylamino)uracil. 5-Amino-6-(5'-phospho-D-ribitylamino)uracil + NADP+ <=> 5-Amino-6-(5'-phosphoribosylamino)uracil + NADPH + H+ (R03458, EC 1.1.1.193). Catalysed by diaminohydroxyphosphoribosylaminopyrimidine deaminase / 5-amino-6-(5-phosphoribosylamino)uracil reductase: ribD.
4. 5-Amino-6-(5'-phospho-D-ribitylamino)uracil => 5-Amino-6-(1-D-ribitylamino)uracil. Reaction R07280. No gene is listed for this step.
5. New starting compound: D-Ribulose 5-phosphate => L-3,4-Dihydroxybutan-2-one 4-phosphate. D-Ribulose 5-phosphate <=> L-3,4-Dihydroxybutan-2-one 4-phosphate + Formate (R07281, EC 4.1.99.12). Catalysed by 3,4-dihydroxy 2-butanone 4-phosphate synthase / GTP cyclohydrolase II: ribBA.
6. 5-Amino-6-(1-D-ribitylamino)uracil + L-3,4-Dihydroxybutan-2-one 4-phosphate => 6,7-Dimethyl-8-(D-ribityl)lumazine. 5-Amino-6-(1-D-ribitylamino)uracil + L-3,4-Dihydroxybutan-2-one 4-phosphate <=> 6,7-Dimethyl-8-(D-ribityl)lumazine + 2 H2O + Orthophosphate (R04457, EC 2.5.1.78). Catalysed by 6,7-dimethyl-8-ribityllumazine synthase: ribH (CDUR_06280).
7. 6,7-Dimethyl-8-(D-ribityl)lumazine => Riboflavin. 2 6,7-Dimethyl-8-(D-ribityl)lumazine <=> Riboflavin + 5-Amino-6-(1-D-ribitylamino)uracil (R00066, EC 2.5.1.9). Catalysed by riboflavin synthase: ribE (CDUR_06270).
8. Riboflavin => FMN. ATP + Riboflavin <=> ADP + FMN (R00549, EC 2.7.1.26). Catalysed by riboflavin kinase / FMN adenylyltransferase: ribF (CDUR_07905).
9. FMN => FAD. ATP + FMN <=> Diphosphate + FAD (R00161, EC 2.7.7.2). Catalysed by riboflavin kinase / FMN adenylyltransferase: ribF.

Tetrahydrofolate biosynthesis, mediated by ribA and trpF, GTP => THF (module M00840, partly present)
1. GTP => 2,5-Diamino-6-(5-phospho-D-ribosylamino)pyrimidin-4(3H)-one. Reaction R00425 (ribBA), as in step 1 of module M00125.
2. 2,5-Diamino-6-(5-phospho-D-ribosylamino)pyrimidin-4(3H)-one => Dihydroneopterin phosphate. Reaction R11072. No gene is listed for this step.
3. Dihydroneopterin phosphate => 7,8-Dihydroneopterin. Reaction R04621. No gene is listed for this step.
4. 7,8-Dihydroneopterin => 6-(Hydroxymethyl)-7,8-dihydropterin. 7,8-Dihydroneopterin <=> Glycolaldehyde + 6-(Hydroxymethyl)-7,8-dihydropterin (R03504, EC 4.1.2.25). Catalysed by 7,8-dihydroneopterin aldolase/epimerase/oxygenase: folB (CDUR_11885).
5. 6-(Hydroxymethyl)-7,8-dihydropterin => 6-Hydroxymethyl-7,8-dihydropterin diphosphate. ATP + 6-(Hydroxymethyl)-7,8-dihydropterin <=> AMP + 6-Hydroxymethyl-7,8-dihydropterin diphosphate (R03503, EC 2.7.6.3). Catalysed by 2-amino-4-hydroxy-6-hydroxymethyldihydropteridine diphosphokinase: folK (CDUR_11880).
6. From the product of step 4: 6-(Hydroxymethyl)-7,8-dihydropterin => Dihydropteroate. 6-(Hydroxymethyl)-7,8-dihydropterin + 4-Aminobenzoate <=> Dihydropteroate + H2O (R03066, EC 2.5.1.15). Catalysed by dihydropteroate synthase: folP1 (CDUR_11890).
7. From the product of step 5: 6-Hydroxymethyl-7,8-dihydropterin diphosphate => Dihydropteroate. 6-Hydroxymethyl-7,8-dihydropterin diphosphate + 4-Aminobenzoate <=> Diphosphate + Dihydropteroate (R03067, EC 2.5.1.15). Catalysed by dihydropteroate synthase: folP1.
8. Dihydropteroate => Dihydrofolate. ATP + Dihydropteroate + L-Glutamate <=> ADP + Orthophosphate + Dihydrofolate (R02237, EC 6.3.2.12, 6.3.2.17). Catalysed by dihydrofolate synthase / folylpolyglutamate synthase: fgs (CDUR_10290).
9. Dihydrofolate <=> Tetrahydrofolate. Tetrahydrofolate + NAD+ <=> Dihydrofolate + NADH + H+ (R00936, EC 1.5.1.3). Catalysed by dihydrofolate reductase: folA (CDUR_03845). Alternatively: Tetrahydrofolate + NADP+ <=> Dihydrofolate + NADPH + H+ (R00939, EC 1.5.1.3). Catalysed by dihydrofolate reductase: folA.

De novo pyrimidine biosynthesis, glutamine (+ PRPP) => UMP (module M00051, partly present)
1. L-Glutamine => Carbamoyl phosphate. 2 ATP + L-Glutamine + HCO3- + H2O <=> 2 ADP + Orthophosphate + L-Glutamate + Carbamoyl phosphate (R00575, EC 6.3.5.5). Catalysed by carbamoyl-phosphate synthase large subunit: carB (CDUR_07135); carbamoyl-phosphate synthase small subunit: carA (CDUR_07140).
2. Carbamoyl phosphate => N-Carbamoyl-L-aspartate. Carbamoyl phosphate + L-Aspartate <=> Orthophosphate + N-Carbamoyl-L-aspartate (R01397, EC 2.1.3.2). Catalysed by aspartate carbamoyltransferase catalytic subunit: pyrB (CDUR_07150).
3. N-Carbamoyl-L-aspartate => (S)-Dihydroorotate. (S)-Dihydroorotate + H2O <=> N-Carbamoyl-L-aspartate (R01993, EC 3.5.2.3). Catalysed by dihydroorotase: pyrC (CDUR_07145).
4. (S)-Dihydroorotate => Orotate. (S)-Dihydroorotate + Quinone <=> Orotate + Hydroquinone (R01868, EC 1.3.5.2). Catalysed by dihydroorotate dehydrogenase: pyrD (CDUR_06570).
5. Orotate + 5-Phospho-alpha-D-ribose 1-diphosphate => Orotidine 5'-phosphate. Orotidine 5'-phosphate + Diphosphate <=> Orotate + 5-Phospho-alpha-D-ribose 1-diphosphate (R01870, EC 2.4.2.10). Catalysed by orotate phosphoribosyltransferase: pyrE (CDUR_12165).
6. Orotidine 5'-phosphate => UMP. Orotidine 5'-phosphate <=> UMP + CO2 (R00965, EC 4.1.1.23). Catalysed by orotidine-5'-phosphate decarboxylase: CDUR_07130.

Menaquinone biosynthesis, chorismate (+ polyprenyl-PP) => menaquinol (module M00116, partly present)
1. Chorismate <=> Isochorismate. Reaction R01717. No gene is listed for this step.
2. Isochorismate => 2-Succinyl-5-enolpyruvyl-6-hydroxy-3-cyclohexene-1-carboxylate. Isochorismate + 2-Oxoglutarate <=> 2-Succinyl-5-enolpyruvyl-6-hydroxy-3-cyclohexene-1-carboxylate + CO2 (R08165, EC 2.2.1.9). Catalysed by 2-succinyl-5-enolpyruvyl-6-hydroxy-3-cyclohexene-1-carboxylate synthase: menD (CDUR_01820).
3. 2-Succinyl-5-enolpyruvyl-6-hydroxy-3-cyclohexene-1-carboxylate => (1R,6R)-6-Hydroxy-2-succinylcyclohexa-2,4-diene-1-carboxylate. Reaction R08166. No gene is listed for this step.
4. (1R,6R)-6-Hydroxy-2-succinylcyclohexa-2,4-diene-1-carboxylate => 2-Succinylbenzoate. 2-Succinylbenzoate + H2O <=> (1R,6R)-6-Hydroxy-2-succinylcyclohexa-2,4-diene-1-carboxylate (R04031, EC 4.2.1.113). Catalysed by o-succinylbenzoate synthase: menC (CDUR_01805).
5. 2-Succinylbenzoate => 2-Succinylbenzoyl-CoA. ATP + 2-Succinylbenzoate + CoA <=> AMP + Diphosphate + 2-Succinylbenzoyl-CoA (R04030, EC 6.2.1.26). Catalysed by o-succinylbenzoate---CoA ligase: menE (CDUR_01770).
6. 2-Succinylbenzoyl-CoA => 1,4-Dihydroxy-2-naphthoyl-CoA. 2-Succinylbenzoyl-CoA <=> 1,4-Dihydroxy-2-naphthoyl-CoA + H2O (R07263, EC 4.1.3.36). Catalysed by naphthoate synthase: menB (CDUR_01800).
7. 1,4-Dihydroxy-2-naphthoyl-CoA => 1,4-Dihydroxy-2-naphthoate. Reaction R07262. No gene is listed for this step.
8. 1,4-Dihydroxy-2-naphthoate + all-trans-Polyprenyl diphosphate => Demethylmenaquinol. all-trans-Polyprenyl diphosphate + 1,4-Dihydroxy-2-naphthoate <=> Demethylmenaquinol + Diphosphate + CO2 (R10757, EC 2.5.1.74). Catalysed by 1,4-dihydroxy-2-naphthoate polyprenyltransferase: menA (CDUR_01760).
9. Demethylmenaquinol => Menaquinol. Demethylmenaquinol + S-Adenosyl-L-methionine <=> Menaquinol + S-Adenosyl-L-homocysteine (R09736, EC 2.1.1.163). Catalysed by demethylmenaquinone methyltransferase / 2-methoxy-6-polyprenyl-1,4-benzoquinol methylase: ubiE1 (CDUR_01835).

Pantothenate biosynthesis, valine/L-aspartate => pantothenate (module M00119, partly present)
1. L-Valine <=> 3-Methyl-2-oxobutanoic acid. L-Valine + 2-Oxoglutarate <=> 3-Methyl-2-oxobutanoic acid + L-Glutamate (R01214, EC 2.6.1.42). Catalysed by branched-chain amino acid aminotransferase: ilvE (CDUR_09265).
2. 3-Methyl-2-oxobutanoic acid => 2-Dehydropantoate. 5,10-Methylenetetrahydrofolate + 3-Methyl-2-oxobutanoic acid + H2O <=> Tetrahydrofolate + 2-Dehydropantoate (R01226, EC 2.1.2.11). Catalysed by 3-methyl-2-oxobutanoate hydroxymethyltransferase: panB (CDUR_09470).
3. 2-Dehydropantoate => (R)-Pantoate. (R)-Pantoate + NADP+ <=> 2-Dehydropantoate + NADPH + H+ (R02472, EC 1.1.1.169). Catalysed by 2-dehydropantoate 2-reductase: panE (CDUR_10215).
4. New starting compound: L-Aspartate => beta-Alanine. Reaction R00489. No gene is listed for this step.
5. (R)-Pantoate + beta-Alanine => Pantothenate. ATP + (R)-Pantoate + beta-Alanine <=> AMP + Diphosphate + Pantothenate (R02473, EC 6.3.2.1). Catalysed by pantoate--beta-alanine ligase: panC (CDUR_11860).

Molybdenum cofactor biosynthesis, GTP => molybdenum cofactor (module M00880, partly present)
1. GTP => (8S)-3',8-Cyclo-7,8-dihydroguanosine 5'-triphosphate. GTP + S-Adenosyl-L-methionine + Reduced acceptor <=> (8S)-3',8-Cyclo-7,8-dihydroguanosine 5'-triphosphate + 5'-Deoxyadenosine + L-Methionine + Acceptor (R09394, EC 4.1.99.22). Catalysed by GTP 3',8-cyclase: moaA (CDUR_05715).
2. (8S)-3',8-Cyclo-7,8-dihydroguanosine 5'-triphosphate => Precursor Z. (8S)-3',8-Cyclo-7,8-dihydroguanosine 5'-triphosphate + H2O <=> Precursor Z + Diphosphate (R11372, EC 4.6.1.17). Catalysed by cyclic pyranopterin monophosphate synthase: moaC2 (CDUR_05705).
3. Precursor Z => Molybdopterin. Precursor Z + 2 Thiocarboxy-[sulfur-carrier protein] <=> Molybdopterin + 2 Sulfur-carrier protein (R09395, EC 2.8.1.12). Catalysed by molybdopterin synthase catalytic subunit: moaE1 (CDUR_05690).
4. Molybdopterin => Adenylated molybdopterin. Reaction R09726. No gene is listed for this step.
5. Adenylated molybdopterin => Molybdoenzyme molybdenum cofactor. Adenylated molybdopterin + Molybdate <=> Molybdoenzyme molybdenum cofactor + AMP + H2O (R09735, EC 2.10.1.1). Catalysed by molybdopterin molybdotransferase: moeA1 (CDUR_04050), moeA2 (CDUR_05680), moeA3 (CDUR_05710).

Pyrimidine ribonucleotide biosynthesis, UMP => UDP/UTP,CDP/CTP (module M00052, partly present)
1. UMP <=> UDP. ATP + UMP <=> ADP + UDP (R00158, EC 2.7.4.22). Catalysed by uridylate kinase: pyrH (CDUR_08300).
2. UDP <=> UTP. ATP + UDP <=> ADP + UTP (R00156, EC 2.7.4.6). Catalysed by nucleoside-diphosphate kinase: ndk.
3. UTP => CTP. Reaction R00571 or R00573. No gene is listed for this step.
4. CTP <=> CDP. ATP + CDP <=> ADP + CTP (R00570, EC 2.7.4.6). Catalysed by nucleoside-diphosphate kinase: ndk.

C1-unit interconversion, prokaryotes (module M00140, partly present)
1. Tetrahydrofolate => 5,10-Methylenetetrahydrofolate. 5,10-Methylenetetrahydrofolate + Glycine + H2O <=> Tetrahydrofolate + L-Serine (R00945, EC 2.1.2.1). Catalysed by glycine hydroxymethyltransferase: glyA1 (CDUR_04470).
2. 5,10-Methylenetetrahydrofolate <=> 5,10-Methenyltetrahydrofolate. 5,10-Methylenetetrahydrofolate + NADP+ <=> 5,10-Methenyltetrahydrofolate + NADPH (R01220, EC 1.5.1.5). Catalysed by methylenetetrahydrofolate dehydrogenase (NADP+) / methenyltetrahydrofolate cyclohydrolase: folD (CDUR_02545).
3. 5,10-Methenyltetrahydrofolate <=> 10-Formyltetrahydrofolate. 5,10-Methenyltetrahydrofolate + H2O <=> 10-Formyltetrahydrofolate + H+ (R01655, EC 3.5.4.9). Catalysed by methylenetetrahydrofolate dehydrogenase (NADP+) / methenyltetrahydrofolate cyclohydrolase: folD.
4. 10-Formyltetrahydrofolate => Tetrahydrofolate. Reaction R00943. No gene is listed for this step.

Biotin biosynthesis, pimeloyl-ACP/CoA => biotin (module M00123, partly present)
1. Pimeloyl-[acyl-carrier protein] => 8-Amino-7-oxononanoate. Reaction R10124. No gene is listed for this step.
2. New starting compound: Pimeloyl-CoA => 8-Amino-7-oxononanoate. Reaction R03210. No gene is listed for this step.
3. 8-Amino-7-oxononanoate => 7,8-Diaminononanoate. S-Adenosyl-L-methionine + 8-Amino-7-oxononanoate <=> S-Adenosyl-4-methylthio-2-oxobutanoate + 7,8-Diaminononanoate (R03231, EC 2.6.1.62). Catalysed by adenosylmethionine---8-amino-7-oxononanoate aminotransferase: bioA (CDUR_06215).
4. 7,8-Diaminononanoate => Dethiobiotin. ATP + 7,8-Diaminononanoate + CO2 <=> ADP + Orthophosphate + Dethiobiotin (R03182, EC 6.3.3.3). Catalysed by dethiobiotin synthetase: bioD (CDUR_06220).
5. Dethiobiotin => Biotin. Dethiobiotin + Sulfur donor + 2 S-Adenosyl-L-methionine + 2 e- + 2 H+ <=> Biotin + 2 L-Methionine + 2 5'-Deoxyadenosine (R01078, EC 2.8.1.6). Catalysed by biotin synthase: bioB (CDUR_08785).

Further reactions
  Cobalt-sirohydrochlorin => Cobalt-factor III. Cobalt-sirohydrochlorin + S-Adenosyl-L-methionine <=> Cobalt-factor III + S-Adenosyl-L-homocysteine (R05808, EC 2.1.1.151). Catalysed by precorrin-2 C20-methyltransferase / precorrin-3B C17-methyltransferase: cobI.
  Cobalt-precorrin 4 => Cobalt-precorrin 5A. Cobalt-precorrin 4 + S-Adenosyl-L-methionine <=> Cobalt-precorrin 5A + S-Adenosyl-L-homocysteine (R05810, EC 2.1.1.271). Catalysed by precorrin-4/cobalt-precorrin-4 C11-methyltransferase: cobM.
  Cobalt-precorrin 6 => Cobalt-dihydro-precorrin 6. Cobalt-precorrin 6 + NADH + H+ <=> Cobalt-dihydro-precorrin 6 + NAD+ (R05812, EC 1.3.1.106). Catalysed by precorrin-6A/cobalt-precorrin-6A reductase: cobK.
  Cobalt-dihydro-precorrin 6 => Cobalt-precorrin 7. Cobalt-dihydro-precorrin 6 + S-Adenosyl-L-methionine <=> Cobalt-precorrin 7 + S-Adenosyl-L-homocysteine + CO2 (R07774, EC 2.1.1.196). Catalysed by precorrin-6B C5,15-methyltransferase / cobalt-precorrin-6B C5,C15-methyltransferase: cobL.
  Cobalt-precorrin 7 => Cobalt-precorrin 8. Cobalt-precorrin 7 + S-Adenosyl-L-methionine <=> Cobalt-precorrin 8 + S-Adenosyl-L-homocysteine (R07775, EC 2.1.1.289). Catalysed by precorrin-6B C5,15-methyltransferase / cobalt-precorrin-6B C5,C15-methyltransferase: cobL.
  Cobalt-precorrin 8 <=> Cobyrinate (R05814, EC 5.4.99.60). Catalysed by precorrin-8X/cobalt-precorrin-8 methylmutase: cobH.
  Cobyrinate => Cob(II)yrinate a,c diamide. Cobyrinate + 2 L-Glutamine + 2 ATP + 2 H2O <=> Cob(II)yrinate a,c diamide + 2 L-Glutamate + 2 ADP + 2 Orthophosphate (R05815, EC 6.3.5.11). Catalysed by cobyrinic acid a,c-diamide synthase: cobB1.
  4-Amino-2-methyl-5-(phosphooxymethyl)pyrimidine => 4-Amino-5-hydroxymethyl-2-methylpyrimidine diphosphate. ATP + 4-Amino-2-methyl-5-(phosphooxymethyl)pyrimidine <=> ADP + 4-Amino-5-hydroxymethyl-2-methylpyrimidine diphosphate (R04509, EC 2.7.4.7). Catalysed by hydroxymethylpyrimidine kinase / phosphomethylpyrimidine kinase / thiamine-phosphate diphosphorylase: thiD (CDUR_06880).
  4-Amino-5-hydroxymethyl-2-methylpyrimidine diphosphate + 2-(2-Carboxy-4-methylthiazol-5-yl)ethyl phosphate => Thiamin monophosphate. 4-Amino-5-hydroxymethyl-2-methylpyrimidine diphosphate + 2-(2-Carboxy-4-methylthiazol-5-yl)ethyl phosphate <=> Thiamin monophosphate + Diphosphate + CO2 (R10712, EC 2.5.1.3). Catalysed by hydroxymethylpyrimidine kinase / phosphomethylpyrimidine kinase / thiamine-phosphate diphosphorylase: thiD.
  Thiamin monophosphate => Thiamin diphosphate. ATP + Thiamin monophosphate <=> ADP + Thiamin diphosphate (R00617, EC 2.7.4.16). Catalysed by thiamine-monophosphate kinase: thiL (CDUR_05840).
  2-Methoxy-6-all-trans-polyprenyl-1,4-benzoquinol => 5-Methoxy-2-methyl-3-(all-trans-polyprenyl)benzene-1,4-diol. S-Adenosyl-L-methionine + 2-Methoxy-6-all-trans-polyprenyl-1,4-benzoquinol <=> S-Adenosyl-L-homocysteine + 5-Methoxy-2-methyl-3-(all-trans-polyprenyl)benzene-1,4-diol (R09737, EC 2.1.1.201). Catalysed by demethylmenaquinone methyltransferase / 2-methoxy-6-polyprenyl-1,4-benzoquinol methylase: ubiE1.
  Nicotinate D-ribonucleotide => Deamino-NAD+. ATP + Nicotinate D-ribonucleotide <=> Diphosphate + Deamino-NAD+ (R03005, EC 2.7.7.18). Catalysed by nicotinate-nucleotide adenylyltransferase: nadD (CDUR_10155).
  Deamino-NAD+ => NAD+. ATP + Deamino-NAD+ + Ammonia <=> AMP + Diphosphate + NAD+ (R00189, EC 6.3.1.5). Catalysed by NAD+ synthase: nadE (CDUR_10960).
  D-Fructose 6-phosphate => D-Mannose 6-phosphate. D-Mannose 6-phosphate <=> D-Fructose 6-phosphate (R00772, EC 5.3.1.8). Catalysed by mannose-6-phosphate isomerase: manA (CDUR_03025).
  D-Mannose 1-phosphate => GDP-mannose. GTP + D-Mannose 1-phosphate <=> Diphosphate + GDP-mannose (R00885, EC 2.7.7.13). Catalysed by mannose-1-phosphate guanylyltransferase: hddC (CDUR_02995).
  D-Glucose 1-phosphate => UDP-glucose. UTP + D-Glucose 1-phosphate <=> Diphosphate + UDP-glucose (R00289, EC 2.7.7.9). Catalysed by UTP--glucose-1-phosphate uridylyltransferase: gtaB (CDUR_04045).
  UDP-glucose => UDP-glucuronate. UDP-glucose + H2O + 2 NAD+ <=> UDP-glucuronate + 2 NADH + 2 H+ (R00286, EC 1.1.1.22). Catalysed by UDPglucose 6-dehydrogenase: tuaD (CDUR_08490).
  2-Oxo-3-hydroxy-4-phosphobutanoate <=> O-Phospho-4-hydroxy-L-threonine. O-Phospho-4-hydroxy-L-threonine + 2-Oxoglutarate <=> 2-Oxo-3-hydroxy-4-phosphobutanoate + L-Glutamate (R05085, EC 2.6.1.52). Catalysed by phosphoserine aminotransferase: serC (CDUR_03750).
  8-Amino-7-(carboxyamino)nonanoate => Dethiobiotin. 8-Amino-7-(carboxyamino)nonanoate + ATP <=> Dethiobiotin + ADP + Orthophosphate (R12934, EC 6.3.3.3). Catalysed by dethiobiotin synthetase: bioD.
  Fe-coproporphyrin III => Heme. Fe-coproporphyrin III + 2 S-Adenosyl-L-methionine <=> Heme + 2 CO2 + 2 5'-Deoxyadenosine + 2 L-Methionine (R12002, EC 1.3.98.6). Catalysed by AdoMet-dependent heme synthase: albA (CDUR_10360).
  D-Ribose 5-phosphate + D-Glyceraldehyde 3-phosphate + L-Glutamine => Pyridoxal phosphate. D-Ribose 5-phosphate + D-Glyceraldehyde 3-phosphate + L-Glutamine <=> Pyridoxal phosphate + L-Glutamate + 3 H2O + Orthophosphate (R10089, EC 4.3.3.6). Catalysed by pyridoxal 5'-phosphate synthase pdxS subunit: pdxS (CDUR_07375); pyridoxal 5'-phosphate synthase pdxT subunit: pdxT (CDUR_07365).
  Chorismate => 4-Amino-4-deoxychorismate. Chorismate + L-Glutamine <=> 4-Amino-4-deoxychorismate + L-Glutamate (R01716, EC 2.6.1.85). Catalysed by para-aminobenzoate synthetase: trpE1 (CDUR_03725).
  4-Amino-4-deoxychorismate => 4-Aminobenzoate. 4-Amino-4-deoxychorismate <=> 4-Aminobenzoate + Pyruvate (R05553, EC 4.1.3.38). Catalysed by 4-amino-4-deoxychorismate lyase: CDUR_11395.
  Phylloquinone => Phylloquinol. Phylloquinone + NADH + H+ <=> Phylloquinol + NAD+ (R03816, EC 1.6.5.2). Catalysed by NAD(P)H dehydrogenase (quinone): kefF (CDUR_09235).
  Heme => Heme O. Heme + H2O + trans,trans-Farnesyl diphosphate <=> Heme O + Diphosphate (R07411, EC 2.5.1.141). Catalysed by heme o synthase: ctaB (CDUR_06365).
  Heme O => Heme A. Heme O + H2O + 2 Acceptor <=> Heme A + 2 Reduced acceptor (R07412, EC 1.17.99.9). Catalysed by heme a synthase: ctaA1 (CDUR_06375).
  GTP => 7,8-Dihydroneopterin 3'-triphosphate. GTP + H2O <=> 7,8-Dihydroneopterin 3'-triphosphate + Formate (R00424, EC 3.5.4.16). Catalysed by GTP cyclohydrolase IA: folE (CDUR_11895).
  4-Methyl-5-(2-phosphooxyethyl)thiazole + 4-Amino-5-hydroxymethyl-2-methylpyrimidine diphosphate => Thiamin monophosphate. 4-Amino-5-hydroxymethyl-2-methylpyrimidine diphosphate + 4-Methyl-5-(2-phosphooxyethyl)thiazole <=> Diphosphate + Thiamin monophosphate (R03223, EC 2.5.1.3). Catalysed by hydroxymethylpyrimidine kinase / phosphomethylpyrimidine kinase / thiamine-phosphate diphosphorylase: thiD.
  Menaquinone => Menaquinol. Menaquinone + H+ + NADH <=> Menaquinol + NAD+ (R02964, EC 1.6.5.2). Catalysed by NAD(P)H dehydrogenase (quinone): kefF.
  NAD+ => NADP+. ATP + NAD+ <=> ADP + NADP+ (R00104, EC 2.7.1.23). Catalysed by NAD+ kinase: ppnK (CDUR_06150).
  Dihydrofolate <=> Folate. Dihydrofolate + NAD+ <=> Folate + NADH + H+ (R02235, EC 1.5.1.3). Catalysed by dihydrofolate reductase: folA.
  Folate => Tetrahydrofolate. Tetrahydrofolate + 2 NAD+ <=> Folate + 2 NADH + 2 H+ (R00937, EC 1.5.1.3). Catalysed by dihydrofolate reductase: folA.
  Tetrahydrofolate <=> THF-L-glutamate. ATP + Tetrahydrofolate + L-Glutamate <=> ADP + Orthophosphate + THF-L-glutamate (R00942, EC 6.3.2.17). Catalysed by dihydrofolate synthase / folylpolyglutamate synthase: fgs.
  Folate => Tetrahydrofolate. Tetrahydrofolate + 2 NADP+ <=> Folate + 2 NADPH + 2 H+ (R00940, EC 1.5.1.3). Catalysed by dihydrofolate reductase: folA.
  Dihydrofolate <=> Folate. Dihydrofolate + NADP+ <=> Folate + NADPH + H+ (R02236, EC 1.5.1.3). Catalysed by dihydrofolate reductase: folA.
  4-Amino-5-hydroxymethyl-2-methylpyrimidine => 4-Amino-2-methyl-5-(phosphooxymethyl)pyrimidine. ATP + 4-Amino-5-hydroxymethyl-2-methylpyrimidine <=> ADP + 4-Amino-2-methyl-5-(phosphooxymethyl)pyrimidine (R03471, EC 2.7.1.49). Catalysed by hydroxymethylpyrimidine kinase / phosphomethylpyrimidine kinase / thiamine-phosphate diphosphorylase: thiD.
  5-(2-Hydroxyethyl)-4-methylthiazole => 4-Methyl-5-(2-phosphooxyethyl)thiazole. ATP + 5-(2-Hydroxyethyl)-4-methylthiazole <=> ADP + 4-Methyl-5-(2-phosphooxyethyl)thiazole (R04448, EC 2.7.1.50). Catalysed by hydroxyethylthiazole kinase: thiM (CDUR_06875).
  Enzyme N6-(dihydrolipoyl)lysine <=> Enzyme N6-(lipoyl)lysine. Enzyme N6-(dihydrolipoyl)lysine + NAD+ <=> Enzyme N6-(lipoyl)lysine + NADH + H+ (R07618, EC 1.8.1.4). Catalysed by dihydrolipoyl dehydrogenase: lpd (CDUR_01340).
  L-Methionine => S-Adenosyl-L-methionine. Orthophosphate + Diphosphate + S-Adenosyl-L-methionine <=> ATP + L-Methionine + H2O (R00177, EC 2.5.1.6). Catalysed by S-adenosylmethionine synthetase: metK (CDUR_07105).
  Nicotinamide => Nicotinate. Nicotinamide + H2O <=> Nicotinate + Ammonia (R01268, EC 3.5.1.19). Catalysed by nicotinamidase/pyrazinamidase: CDUR_10575.
  Nicotinate => Nicotinate D-ribonucleotide. Nicotinate D-ribonucleotide + Diphosphate + ADP + Orthophosphate <=> Nicotinate + 5-Phospho-alpha-D-ribose 1-diphosphate + ATP + H2O + H+ (R01724, EC 6.3.4.21). Catalysed by nicotinate phosphoribosyltransferase: pncB1 (CDUR_10860).
  Cob(I)alamin => Cobamide coenzyme. ATP + Cob(I)alamin <=> Triphosphate + Cobamide coenzyme (R01492, EC 2.5.1.17). Catalysed by cob(I)alamin adenosyltransferase: CDUR_11090; cob(I)alamin adenosyltransferase: cobO.
  L-Cysteine => [Enzyme]-S-sulfanylcysteine. [Enzyme]-cysteine + L-Cysteine <=> [Enzyme]-S-sulfanylcysteine + L-Alanine (R07460, EC 2.8.1.7). Catalysed by cysteine desulfurase: iscS (CDUR_05230).
  Reduced FMN => Dimethylbenzimidazole. Reduced FMN + Oxygen <=> Dimethylbenzimidazole + D-Erythrose 4-phosphate + H2O (R09083, EC 1.13.11.79). Catalysed by 5,6-dimethylbenzimidazole synthase: bluB (CDUR_11520).
  7,8-Dihydrobiopterin => Tetrahydrobiopterin. Tetrahydrobiopterin + NADP+ <=> 7,8-Dihydrobiopterin + NADPH + H+ (R11765, EC 1.5.1.3). Catalysed by dihydrofolate reductase: folA.
  THF-polyglutamate <=> THF-polyglutamate. ATP + THF-polyglutamate(n) + L-Glutamate <=> ADP + Orthophosphate + THF-polyglutamate(n+1) (R04241, EC 6.3.2.17). Catalysed by dihydrofolate synthase / folylpolyglutamate synthase: fgs.

Modules complete in this genome
  Adenine ribonucleotide biosynthesis, IMP => ADP,ATP (M00049)
  Coenzyme A biosynthesis, pantothenate => CoA (M00120)
  Cobalamin biosynthesis, cobyrinate a,c-diamide => cobalamin (M00122)
  Lipoic acid biosynthesis, plants and bacteria, octanoyl-ACP => dihydrolipoyl-E2/H (M00881)
  Heme biosynthesis, bacteria, glutamyl-tRNA => coproporphyrin III => heme (M00926)
  Pyridoxal phosphate biosynthesis, R5P + glyceraldehyde-3P + glutamine => pyridoxal-P (M00916)
